Cofactor and Prosthetic Group Metabolism in an organism or community that the file does not name
Subsystem of ML_bin_5_pep (JianfengLiu1/Biohydrogen_GEMs_iMeta), a genome-scale metabolic model of an organism or community that the file does not name. It holds 6 reactions and 4 genes.
The model file names no subsystems; reactions are grouped by the subsystem or pathway that their identifiers have in BiGG, VMH, KEGG or MetaCyc, so a group may be only a fragment of its pathway.

reaction | equation | compartment | EC | gene rule | PMID
Hydroxymethylpyrimidine kinase (ATP) | 4-Amino-5-hydroxymethyl-2-methylpyrimidine + ATP => 4-Amino-2-methyl-5-phosphomethylpyrimidine + ADP + H+ | cytosol | - | - | -
Riboflavin synthase | 4-(1-D-Ribitylamino)-5-aminouracil + 3,4-dihydroxy-2-butanone 4-phosphate => 6,7-Dimethyl-8-(1-D-ribityl)lumazine + 2 H2O + Phosphate | cytosol | - | ML_bin_5_GM002159 | -
Superoxide dismutase | 2 Superoxide anion + 2 H+ => Hydrogen peroxide + O2 | cytosol | - | ML_bin_5_GM000041 | -
Hydrogen peroxide reductase (thioredoxin) | Hydrogen peroxide + Reduced thioredoxin => 2 H2O + Oxidized thioredoxin | cytosol | 1.11.1.15, 1.11.1.16 | ML_bin_5_GM001996 | -
GcvH-L complex ADP ribosylation | N-Lipoyl gcvh-L protein + NAD+ => N-Lipoyl ADP-ribose gcvh-L protein + Nicotinamide | cytosol | - | - | -
GcvH-L complex reverse ADP ribosylation | N-Lipoyl ADP-ribose gcvh-L protein + H2O => ADPribose + N-Lipoyl gcvh-L protein + H+ | cytosol | - | ML_bin_5_GM000367 | -